Tyrosine metabolism in Bacillus cereus (strain AH820) (part 20 of 30)
Subsystem of Path2Models BMID000000140499, a genome-scale metabolic model of Bacillus cereus (strain AH820). It holds 31 reactions and 5732 genes.
The model assigns no subsystems; reactions are grouped by the KEGG pathway of their KEGG reaction, so a group may be only a fragment of its pathway. Arrows are two-way because the pipeline did not curate directions.

(continued) or MetaCyc_GHSL_1385_MONOMER_5403 or MetaCyc_GHSL_1385_MONOMER_5404 or MetaCyc_GHSL_1385_MONOMER_5405 or MetaCyc_GHSL_1385_MONOMER_5406 or MetaCyc_GHSL_1385_MONOMER_5407 or MetaCyc_GHSL_1385_MONOMER_5408 or MetaCyc_GHSL_1385_MONOMER_5409 or MetaCyc_GHSL_1385_MONOMER_5410 or MetaCyc_GHSL_1385_MONOMER_5411 or MetaCyc_GHSL_1385_MONOMER_5412 or MetaCyc_GHSL_1385_MONOMER_5413 or MetaCyc_GHSL_1385_MONOMER_5414 or MetaCyc_GHSL_1385_MONOMER_5415 or MetaCyc_GHSL_1385_MONOMER_5416 or MetaCyc_GHSL_1385_MONOMER_5417 or MetaCyc_GHSL_1385_MONOMER_5418 or MetaCyc_GHSL_1385_MONOMER_5419 or MetaCyc_GHSL_1385_MONOMER_5420 or MetaCyc_GHSL_1385_MONOMER_5421 or MetaCyc_GHSL_1385_MONOMER_5422 or MetaCyc_GHSL_1385_MONOMER_5423 or MetaCyc_GHSL_1385_MONOMER_5424 or MetaCyc_GHSL_1385_MONOMER_5425 or MetaCyc_GHSL_1385_MONOMER_5426 or MetaCyc_GHSL_1385_MONOMER_5427 or MetaCyc_GHSL_1385_MONOMER_5428 or MetaCyc_GHSL_1385_MONOMER_5429 or MetaCyc_GHSL_1385_MONOMER_5430 or MetaCyc_GHSL_1385_MONOMER_5431 or MetaCyc_GHSL_1385_MONOMER_5432 or MetaCyc_GHSL_1385_MONOMER_5433 or MetaCyc_GHSL_1385_MONOMER_5434 or MetaCyc_GHSL_1385_MONOMER_5435 or MetaCyc_GHSL_1385_MONOMER_5436 or MetaCyc_GHSL_1385_MONOMER_5437 or MetaCyc_GHSL_1385_MONOMER_5438 or MetaCyc_GHSL_1385_MONOMER_5439 or MetaCyc_GHSL_1385_MONOMER_5440 or MetaCyc_GHSL_1385_MONOMER_5441 or MetaCyc_GHSL_1385_MONOMER_5442 or MetaCyc_GHSL_1385_MONOMER_5443 or MetaCyc_GHSL_1385_MONOMER_5444 or MetaCyc_GHSL_1385_MONOMER_5445 or MetaCyc_GHSL_1385_MONOMER_5446 or MetaCyc_GHSL_1385_MONOMER_5447 or MetaCyc_GHSL_1385_MONOMER_5448 or MetaCyc_GHSL_1385_MONOMER_5449 or MetaCyc_GHSL_1385_MONOMER_5450 or MetaCyc_GHSL_1385_MONOMER_5451 or MetaCyc_GHSL_1385_MONOMER_5452 or MetaCyc_GHSL_1385_MONOMER_5453 or MetaCyc_GHSL_1385_MONOMER_5454 or MetaCyc_GHSL_1385_MONOMER_5455 or MetaCyc_GHSL_1385_MONOMER_5456 or MetaCyc_GHSL_1385_MONOMER_5457 or MetaCyc_GHSL_1385_MONOMER_5458 or MetaCyc_GHSL_1385_MONOMER_5459 or MetaCyc_GHSL_1385_MONOMER_5460 or MetaCyc_GHSL_1385_MONOMER_5461 or MetaCyc_GHSL_1385_MONOMER_5462 or MetaCyc_GHSL_1385_MONOMER_5463 or MetaCyc_GHSL_1385_MONOMER_5464 or MetaCyc_GHSL_1385_MONOMER_5465 or MetaCyc_GHSL_1385_MONOMER_5466 or MetaCyc_GHSL_1385_MONOMER_5467 or MetaCyc_GHSL_1385_MONOMER_5468 or MetaCyc_GHSL_1385_MONOMER_5469 or MetaCyc_GHSL_1385_MONOMER_5470 or MetaCyc_GHSL_1385_MONOMER_5471 or MetaCyc_GHSL_1385_MONOMER_5472 or MetaCyc_GHSL_1385_MONOMER_5473 or MetaCyc_GHSL_1385_MONOMER_5474 or MetaCyc_GHSL_1385_MONOMER_5475 or MetaCyc_GHSL_1385_MONOMER_5476 or MetaCyc_GHSL_1385_MONOMER_5477 or MetaCyc_GHSL_1385_MONOMER_5478 or MetaCyc_GHSL_1385_MONOMER_5479 or MetaCyc_GHSL_1385_MONOMER_5480 or MetaCyc_GHSL_1385_MONOMER_5481 or MetaCyc_GHSL_1385_MONOMER_5482 or MetaCyc_GHSL_1385_MONOMER_5483 or MetaCyc_GHSL_1385_MONOMER_5484 or MetaCyc_GHSL_1385_MONOMER_5485 or MetaCyc_GHSL_1385_MONOMER_5486 or MetaCyc_GHSL_1385_MONOMER_5487 or MetaCyc_GHSL_1385_MONOMER_5488 or MetaCyc_GHSL_1385_MONOMER_5489 or MetaCyc_GHSL_1385_MONOMER_5490 or MetaCyc_GHSL_1385_MONOMER_5491 or MetaCyc_GHSL_1385_MONOMER_5492 or MetaCyc_GHSL_1385_MONOMER_5493 or MetaCyc_GHSL_1385_MONOMER_5494 or MetaCyc_GHSL_1385_MONOMER_5495 or MetaCyc_GHSL_1385_MONOMER_5496 or MetaCyc_GHSL_1385_MONOMER_5497 or MetaCyc_GHSL_1385_MONOMER_5498 or MetaCyc_GHSL_1385_MONOMER_5499 or MetaCyc_GHSL_1385_MONOMER_5500 or MetaCyc_GHSL_1385_MONOMER_5501 or MetaCyc_GHSL_1385_MONOMER_5502 or MetaCyc_GHSL_1385_MONOMER_5503 or MetaCyc_GHSL_1385_MONOMER_5504 or MetaCyc_GHSL_1385_MONOMER_5505 or MetaCyc_GHSL_1385_MONOMER_5506 or MetaCyc_GHSL_1385_MONOMER_5507 or MetaCyc_GHSL_1385_MONOMER_5508 or MetaCyc_GHSL_1385_MONOMER_5509 or MetaCyc_GHSL_1385_MONOMER_5510 or MetaCyc_GHSL_1385_MONOMER_5511 or MetaCyc_GHSL_1385_MONOMER_5512 or MetaCyc_GHSL_1385_MONOMER_5513 or MetaCyc_GHSL_1385_MONOMER_5514 or MetaCyc_GHSL_1385_MONOMER_5515 or MetaCyc_GHSL_1385_MONOMER_5516 or MetaCyc_GHSL_1385_MONOMER_5517 or MetaCyc_GHSL_1385_MONOMER_5518 or MetaCyc_GHSL_1385_MONOMER_5519 or MetaCyc_GHSL_1385_MONOMER_5520 or MetaCyc_GHSL_1385_MONOMER_5521 or MetaCyc_GHSL_1385_MONOMER_5522 or MetaCyc_GHSL_1385_MONOMER_5523 or MetaCyc_GHSL_1385_MONOMER_5524 or MetaCyc_GHSL_1385_MONOMER_5525 or MetaCyc_GHSL_1385_MONOMER_5526 or MetaCyc_GHSL_1385_MONOMER_5527 or MetaCyc_GHSL_1385_MONOMER_5528 or MetaCyc_GHSL_1385_MONOMER_5529 or MetaCyc_GHSL_1385_MONOMER_5530 or MetaCyc_GHSL_1385_MONOMER_5531 or MetaCyc_GHSL_1385_MONOMER_5532 or MetaCyc_GHSL_1385_MONOMER_5533 or MetaCyc_GHSL_1385_MONOMER_5534 or MetaCyc_GHSL_1385_MONOMER_5535 or MetaCyc_GHSL_1385_MONOMER_5536 or MetaCyc_GHSL_1385_MONOMER_5537 or MetaCyc_GHSL_1385_MONOMER_5538 or MetaCyc_GHSL_1385_MONOMER_5539 or MetaCyc_GHSL_1385_MONOMER_5540 or MetaCyc_GHSL_1385_MONOMER_5541 or MetaCyc_GHSL_1385_MONOMER_5542 or MetaCyc_GHSL_1385_MONOMER_5543 or MetaCyc_GHSL_1385_MONOMER_5544 or MetaCyc_GHSL_1385_MONOMER_5545 or MetaCyc_GHSL_1385_MONOMER_5546 or MetaCyc_GHSL_1385_MONOMER_5547 or MetaCyc_GHSL_1385_MONOMER_5548 or MetaCyc_GHSL_1385_MONOMER_5549 or MetaCyc_GHSL_1385_MONOMER_5550 or MetaCyc_GHSL_1385_MONOMER_5551 or MetaCyc_GHSL_1385_MONOMER_5552 or MetaCyc_GHSL_1385_MONOMER_5553 or MetaCyc_GHSL_1385_MONOMER_5554 or MetaCyc_GHSL_1385_MONOMER_5555 or MetaCyc_GHSL_1385_MONOMER_5556 or MetaCyc_GHSL_1385_MONOMER_5557 or MetaCyc_GHSL_1385_MONOMER_5558 or MetaCyc_GHSL_1385_MONOMER_5559 or MetaCyc_GHSL_1385_MONOMER_5560 or MetaCyc_GHSL_1385_MONOMER_5561 or MetaCyc_GHSL_1385_MONOMER_5562 or MetaCyc_GHSL_1385_MONOMER_5563 or MetaCyc_GHSL_1385_MONOMER_5564 or MetaCyc_GHSL_1385_MONOMER_5565 or MetaCyc_GHSL_1385_MONOMER_5566 or MetaCyc_GHSL_1385_MONOMER_5567 or MetaCyc_GHSL_1385_MONOMER_5568 or MetaCyc_GHSL_1385_MONOMER_5569 or MetaCyc_GHSL_1385_MONOMER_5570 or MetaCyc_GHSL_1385_MONOMER_5571 or MetaCyc_GHSL_1385_MONOMER_5572 or MetaCyc_GHSL_1385_MONOMER_5573 or MetaCyc_GHSL_1385_MONOMER_5574 or MetaCyc_GHSL_1385_MONOMER_5575 or MetaCyc_GHSL_1385_MONOMER_5576 or MetaCyc_GHSL_1385_MONOMER_5577 or MetaCyc_GHSL_1385_MONOMER_5578 or MetaCyc_GHSL_1385_MONOMER_5579 or MetaCyc_GHSL_1385_MONOMER_5580 or MetaCyc_GHSL_1385_MONOMER_5581 or MetaCyc_GHSL_1385_MONOMER_5582 or MetaCyc_GHSL_1385_MONOMER_5583 or MetaCyc_GHSL_1385_MONOMER_5584 or MetaCyc_GHSL_1385_MONOMER_5585 or MetaCyc_GHSL_1385_MONOMER_5586 or MetaCyc_GHSL_1385_MONOMER_5587 or MetaCyc_GHSL_1385_MONOMER_5588 or MetaCyc_GHSL_1385_MONOMER_5589 or MetaCyc_GHSL_1385_MONOMER_5590 or MetaCyc_GHSL_1385_MONOMER_5591 or MetaCyc_GHSL_1385_MONOMER_5592 or MetaCyc_GHSL_1385_MONOMER_5593 or MetaCyc_GHSL_1385_MONOMER_5594 or MetaCyc_GHSL_1385_MONOMER_5595 or MetaCyc_GHSL_1385_MONOMER_5596 or MetaCyc_GHSL_1385_MONOMER_5597 or MetaCyc_GHSL_1385_MONOMER_5598 or MetaCyc_GHSL_1385_MONOMER_5599 or MetaCyc_GHSL_1385_MONOMER_5600 or MetaCyc_GHSL_1385_MONOMER_5601 or MetaCyc_GHSL_1385_MONOMER_5602 or MetaCyc_GHSL_1385_MONOMER_5603 or MetaCyc_GHSL_1385_MONOMER_5604 or MetaCyc_GHSL_1385_MONOMER_5605 or MetaCyc_GHSL_1385_MONOMER_5606 or MetaCyc_GHSL_1385_MONOMER_5607 or MetaCyc_GHSL_1385_MONOMER_5608 or MetaCyc_GHSL_1385_MONOMER_5609 or MetaCyc_GHSL_1385_MONOMER_5610 or MetaCyc_GHSL_1385_MONOMER_5611 or MetaCyc_GHSL_1385_MONOMER_5612 or MetaCyc_GHSL_1385_MONOMER_5613 or MetaCyc_GHSL_1385_MONOMER_5614 or MetaCyc_GHSL_1385_MONOMER_5615 or MetaCyc_GHSL_1385_MONOMER_5616 or MetaCyc_GHSL_1385_MONOMER_5617 or MetaCyc_GHSL_1385_MONOMER_5618 or MetaCyc_GHSL_1385_MONOMER_5619 or MetaCyc_GHSL_1385_MONOMER_5620 or MetaCyc_GHSL_1385_MONOMER_5621 or MetaCyc_GHSL_1385_MONOMER_5622 or MetaCyc_GHSL_1385_MONOMER_5623 or MetaCyc_GHSL_1385_MONOMER_5624 or MetaCyc_GHSL_1385_MONOMER_5625 or MetaCyc_GHSL_1385_MONOMER_5626 or MetaCyc_GHSL_1385_MONOMER_5627 or MetaCyc_GHSL_1385_MONOMER_5628 or MetaCyc_GHSL_1385_MONOMER_5629 or MetaCyc_GHSL_1385_MONOMER_5630 or MetaCyc_GHSL_1385_MONOMER_5631 or MetaCyc_GHSL_1385_MONOMER_5632 or MetaCyc_GHSL_1385_MONOMER_5633 or MetaCyc_GHSL_1385_MONOMER_5634 or MetaCyc_GHSL_1385_MONOMER_5635 or MetaCyc_GHSL_1385_MONOMER_5636 or MetaCyc_GHSL_1385_MONOMER_5637 or MetaCyc_GHSL_1385_MONOMER_5638 or MetaCyc_GHSL_1385_MONOMER_5639 or MetaCyc_GHSL_1385_MONOMER_5640 or MetaCyc_GHSL_1385_MONOMER_5641 or MetaCyc_GHSL_1385_MONOMER_5642 or MetaCyc_GHSL_1385_MONOMER_5643 or MetaCyc_GHSL_1385_MONOMER_5644 or MetaCyc_GHSL_1385_MONOMER_5645 or MetaCyc_GHSL_1385_MONOMER_5646 or MetaCyc_GHSL_1385_MONOMER_5647 or MetaCyc_GHSL_1385_MONOMER_5648 or MetaCyc_GHSL_1385_MONOMER_5649 or MetaCyc_GHSL_1385_MONOMER_5650 or MetaCyc_GHSL_1385_MONOMER_5651 or MetaCyc_GHSL_1385_MONOMER_5652 or MetaCyc_GHSL_1385_MONOMER_5653 or MetaCyc_GHSL_1385_MONOMER_5654 or MetaCyc_GHSL_1385_MONOMER_5655 or MetaCyc_GHSL_1385_MONOMER_5656 or MetaCyc_GHSL_1385_MONOMER_5657 or MetaCyc_GHSL_1385_MONOMER_5658 or MetaCyc_GHSL_1385_MONOMER_5659 or MetaCyc_GHSL_1385_MONOMER_5660 or MetaCyc_GHSL_1385_MONOMER_5661 or MetaCyc_GHSL_1385_MONOMER_5662 or MetaCyc_GHSL_1385_MONOMER_5663 or MetaCyc_GHSL_1385_MONOMER_5664 or MetaCyc_GHSL_1385_MONOMER_5665 or MetaCyc_GHSL_1385_MONOMER_5666 or MetaCyc_GHSL_1385_MONOMER_5667 or MetaCyc_GHSL_1385_MONOMER_5668 or MetaCyc_GHSL_1385_MONOMER_5669 or MetaCyc_GHSL_1385_MONOMER_5670 or MetaCyc_GHSL_1385_MONOMER_5671 or MetaCyc_GHSL_1385_MONOMER_5672 or MetaCyc_GHSL_1385_MONOMER_5673 or MetaCyc_GHSL_1385_MONOMER_5674 or MetaCyc_GHSL_1385_MONOMER_5675 or MetaCyc_GHSL_1385_MONOMER_5676 or MetaCyc_GHSL_1385_MONOMER_5677 or MetaCyc_GHSL_1385_MONOMER_5678 or MetaCyc_GHSL_1385_MONOMER_5679 or MetaCyc_GHSL_1385_MONOMER_5680 or MetaCyc_GHSL_1385_MONOMER_5681 or MetaCyc_GHSL_1385_MONOMER_5682 or MetaCyc_GHSL_1385_MONOMER_5683 or MetaCyc_GHSL_1385_MONOMER_5684 or MetaCyc_GHSL_1385_MONOMER_5685 or MetaCyc_GHSL_1385_MONOMER_5686 or MetaCyc_GHSL_1385_MONOMER_5687 or MetaCyc_GHSL_1385_MONOMER_5688 or MetaCyc_GHSL_1385_MONOMER_5689 or MetaCyc_GHSL_1385_MONOMER_5690 or MetaCyc_GHSL_1385_MONOMER_5691 or MetaCyc_GHSL_1385_MONOMER_5692 or MetaCyc_GHSL_1385_MONOMER_5693 or MetaCyc_GHSL_1385_MONOMER_5694 or MetaCyc_GHSL_1385_MONOMER_5695 or MetaCyc_GHSL_1385_MONOMER_5696 or MetaCyc_GHSL_1385_MONOMER_5697 or MetaCyc_GHSL_1385_MONOMER_5698 or MetaCyc_GHSL_1385_MONOMER_5699 or MetaCyc_GHSL_1385_MONOMER_5700 or MetaCyc_GHSL_1385_MONOMER_5701 or MetaCyc_GHSL_1385_MONOMER_5702 or MetaCyc_GHSL_1385_MONOMER_5703 or MetaCyc_GHSL_1385_MONOMER_5704 or MetaCyc_GHSL_1385_MONOMER_5705 or MetaCyc_GHSL_1385_MONOMER_5706 or MetaCyc_GHSL_1385_MONOMER_5707 or MetaCyc_GHSL_1385_MONOMER_5708 or MetaCyc_GHSL_1385_MONOMER_5709 or MetaCyc_GHSL_1385_MONOMER_5710 or MetaCyc_GHSL_1385_MONOMER_5711 or MetaCyc_GHSL_1385_MONOMER_5712 or MetaCyc_GHSL_1385_MONOMER_5713 or MetaCyc_GHSL_1385_MONOMER_5714 or MetaCyc_GHSL_1385_MONOMER_5715 or MetaCyc_GHSL_1385_MONOMER_5716 or MetaCyc_GHSL_1385_MONOMER_5717 or MetaCyc_GHSL_1385_MONOMER_5718 or MetaCyc_GHSL_1385_MONOMER_5719 or MetaCyc_GHSL_1385_MONOMER_5720 or MetaCyc_GHSL_1385_MONOMER_5721 or MetaCyc_GHSL_1385_MONOMER_5722 or MetaCyc_GHSL_1385_MONOMER_5723 or MetaCyc_GHSL_1385_MONOMER_5724 or MetaCyc_GHSL_1385_MONOMER_5725 or MetaCyc_GHSL_1385_MONOMER_5726 or MetaCyc_GHSL_1385_MONOMER_5727 or MetaCyc_GHSL_1385_MONOMER_5728 or MetaCyc_GHSL_1385_MONOMER_5729 or MetaCyc_GHSL_1385_MONOMER_5730 or MetaCyc_GHSL_1385_MONOMER_5731 or MetaCyc_GHSL_1385_MONOMER_5732 or MetaCyc_GHSL_1385_MONOMER_5733 or MetaCyc_GHSL_1385_MONOMER_5734 or MetaCyc_GHSL_1385_MONOMER_5735 or MetaCyc_GHSL_1385_MONOMER_5736 or MetaCyc_GHSL_1385_MONOMER_5737 or MetaCyc_GHSL_1385_MONOMER_5738 or MetaCyc_GHSL_1385_MONOMER_5739 or MetaCyc_GHSL_1385_MONOMER_5740 or MetaCyc_GHSL_1385_MONOMER_5741 or MetaCyc_GHSL_1385_MONOMER_5742 or MetaCyc_GHSL_1385_MONOMER_5743 or MetaCyc_GHSL_1385_MONOMER_5744 or MetaCyc_GHSL_1385_MONOMER_5745 or MetaCyc_GHSL_1385_MONOMER_5746 or MetaCyc_GHSL_1385_MONOMER_5747 or MetaCyc_GHSL_1385_MONOMER_5748 or MetaCyc_GHSL_1385_MONOMER_5749 or MetaCyc_GHSL_1385_MONOMER_5750 or MetaCyc_GHSL_1385_MONOMER_5751 or MetaCyc_GHSL_1385_MONOMER_5752 or MetaCyc_GHSL_1385_MONOMER_5753 or MetaCyc_GHSL_1385_MONOMER_5754 or MetaCyc_GHSL_1385_MONOMER_5755 or MetaCyc_GHSL_1385_MONOMER_5756 or MetaCyc_GHSL_1385_MONOMER_5757 or MetaCyc_GHSL_1385_MONOMER_5758 or MetaCyc_GHSL_1385_MONOMER_5759 or MetaCyc_GHSL_1385_MONOMER_5760 or MetaCyc_GHSL_1385_MONOMER_5761 or MetaCyc_GHSL_1385_MONOMER_5762 or MetaCyc_GHSL_1385_MONOMER_5763 or MetaCyc_GHSL_1385_MONOMER_5764 or MetaCyc_GHSL_1385_MONOMER_5765 or MetaCyc_GHSL_1385_MONOMER_5766 or MetaCyc_GHSL_1385_MONOMER_5767 or MetaCyc_GHSL_1385_MONOMER_5768 or MetaCyc_GHSL_1385_MONOMER_5769 or MetaCyc_GHSL_1385_MONOMER_5770 or MetaCyc_GHSL_1385_MONOMER_5771 or MetaCyc_GHSL_1385_MONOMER_5772 or MetaCyc_GHSL_1385_MONOMER_5773 or MetaCyc_GHSL_1385_MONOMER_5774 or MetaCyc_GHSL_1385_MONOMER_5775 or MetaCyc_GHSL_1385_MONOMER_5776 or MetaCyc_GHSL_1385_MONOMER_5777 or MetaCyc_GHSL_1385_MONOMER_5778 or MetaCyc_GHSL_1385_MONOMER_5779 or MetaCyc_GHSL_1385_MONOMER_5780 or MetaCyc_GHSL_1385_MONOMER_5781 or MetaCyc_GHSL_1385_MONOMER_5782 or MetaCyc_GHSL_1385_MONOMER_5783 or MetaCyc_GHSL_1385_MONOMER_5784 or MetaCyc_GHSL_1385_MONOMER_5785 or MetaCyc_GHSL_1385_MONOMER_5786 or MetaCyc_GHSL_1385_MONOMER_5787 or MetaCyc_GHSL_1385_MONOMER_5788 or MetaCyc_GHSL_1385_MONOMER_5789 or MetaCyc_GHSL_1385_MONOMER_5790 or MetaCyc_GHSL_1385_MONOMER_5791 or MetaCyc_GHSL_1385_MONOMER_5792 or MetaCyc_GHSL_1385_MONOMER_5793 or MetaCyc_GHSL_1385_MONOMER_5794 or MetaCyc_GHSL_1385_MONOMER_5795 or MetaCyc_GHSL_1385_MONOMER_5796 or MetaCyc_GHSL_1385_MONOMER_5797 or MetaCyc_GHSL_1385_MONOMER_5798 or MetaCyc_GHSL_2850_MONOMER or MetaCyc_GHSL_3575_MONOMER
   KEGG R03300

9. 4-(2-Aminoethyl)-1,2-benzenediol:oxygen oxidoreductase(deaminating)(flavin-containing), EC 1.4.3.21, 1.4.3.4, 1.4.3.6, 1.4.9.2
   H2O + dopamine + dioxygen <=> 3,4-dihydroxyphenylacetaldehyde + NH4(+) + hydrogen peroxide  (intracellular)
   Genes: BCAH820_1960 or BCAH820_2053 or MetaCyc_GHSL_1974_MONOMER or MetaCyc_GHSL_2066_MONOMER
   KEGG R04300

10. L-Normetanephrine:oxygen oxidoreductase (deaminating) (copper-containing), EC 1.4.3.4
   H2O + dioxygen + L-Normetanephrine <=> NH4(+) + 3-methoxy-4-hydroxyphenylglycolaldehyde + hydrogen peroxide  (intracellular)
   Genes: BCAH820_1960 or BCAH820_2053 or MetaCyc_GHSL_1974_MONOMER or MetaCyc_GHSL_2066_MONOMER
   KEGG R04893

11. L-Metanephrine:oxygen oxidoreductase (deaminating) (flavin-containing), EC 1.4.3.4
   H(+) + H2O + dioxygen + Metanephrine <=> H(+) + 3-methoxy-4-hydroxyphenylglycolaldehyde + hydrogen peroxide + methylammonium  (intracellular)
   Genes: BCAH820_1960 or BCAH820_2053 or MetaCyc_GHSL_1974_MONOMER or MetaCyc_GHSL_2066_MONOMER
   KEGG R04894